# Glutathione metabolism - Methylobacterium sp. NMS14P
KEGG pathway mens00480
Organism: Methylobacterium sp. NMS14P (Prokaryotes > Bacteria > Alphaproteobacteria > Methylobacterium)
Genes are placed on KEGG's reference pathway by orthology. The organism may not use every step.
Only part of this genome's gene assignments is listed here.
Class: Metabolism > Metabolism of other amino acids

Reactions
  gamma-L-Glutamyl-L-cysteine => Glutathione. ATP + gamma-L-Glutamyl-L-cysteine + Glycine <=> ADP + Orthophosphate + Glutathione (R00497, EC 6.3.2.3). Catalysed by glutathione synthase: gshB (LOK46_04620).
  5-Oxoproline => L-Glutamate. ATP + 5-Oxoproline + 2 H2O <=> ADP + Orthophosphate + L-Glutamate (R00251, EC 3.5.2.9). Catalysed by 5-oxoprolinase (ATP-hydrolysing) subunit A: LOK46_17830.
  NADPH + Glutathione disulfide => NADP+ + Glutathione. 2 Glutathione + NADP+ <=> Glutathione disulfide + NADPH + H+ (R00115, EC 1.8.1.7). Catalysed by glutathione reductase (NADPH): gor (LOK46_14645).
  Glutathione => Glutathione disulfide. Hydrogen peroxide + 2 Glutathione <=> Glutathione disulfide + 2 H2O (R00274, EC 1.11.1.9). Catalysed by glutathione peroxidase: LOK46_04515, LOK46_20740.
  Cys-Gly => Glycine + L-Cysteine. Cys-Gly + H2O <=> L-Cysteine + Glycine (R00899, EC 3.4.11.2). Catalysed by aminopeptidase N: pepN (LOK46_12740).
  R-S-Cysteinylglycine => S-Substituted L-cysteine + Glycine. R-S-Cysteinylglycine + H2O <=> S-Substituted L-cysteine + Glycine (R04951, EC 3.4.11.2). Catalysed by aminopeptidase N: pepN.
  NADP+ => NADPH. Isocitrate + NADP+ <=> 2-Oxoglutarate + CO2 + NADPH + H+ (R00267, EC 1.1.1.42). Catalysed by isocitrate dehydrogenase: LOK46_29790.
  NADP+ => NADPH. 6-Phospho-D-gluconate + NADP+ <=> D-Ribulose 5-phosphate + CO2 + NADPH + H+ (R01528, EC 1.1.1.44). Catalysed by 6-phosphogluconate dehydrogenase: gnd (LOK46_12435).
  NADP+ => NADPH. beta-D-Glucose 6-phosphate + NADP+ <=> D-Glucono-1,5-lactone 6-phosphate + NADPH + H+ (R02736, EC 1.1.1.363, 1.1.1.49). Catalysed by glucose-6-phosphate 1-dehydrogenase: zwf (LOK46_20620), zwf (LOK46_23160).
